L-lysine fermentation to acetate and butanoate in Ectocarpus
Subsystem of phaeogem Ectocarpus sp3 FEMALE, a genome-scale metabolic model of Ectocarpus. It holds 3 reactions and 9 genes.

1. ATP:acetate phosphotransferase (ACETATEKIN-RXN)
   ATP + acetate <=> ADP + acetyl phosphate  (cytosol)
   Genes: Ecto_sp3_F_contig974_17808_1

2. Acetyl-CoA:orthophosphate acetyltransferase (PHOSACETYLTRANS-RXN)
   phosphate + acetyl-CoA <=> acetyl phosphate + CoA  (cytosol)
   Genes: (Ecto_sp3_F_contig5358_13031_1) or (Ecto_sp3_F_contig7810_15961_1)

3. acetyl-CoA C-acetyltransferase (ACETYL-COA-ACETYLTRANSFER-RXN)
   2 acetyl-CoA <=> acetoacetyl-CoA + CoA  (cytosol)
   Genes: (Ecto_sp3_F_contig4990_12470_1) or (Ecto_sp3_F_contig3257_9408_1) or (Ecto_sp3_F_contig3874_10567_1) or (Ecto_sp3_F_contig1393_2885_1) or (Ecto_sp3_F_contig3467_9823_1) or (Ecto_sp3_F_contig35337_9960_1)

Genes: Ecto_sp3_F_contig974_17808_1, Ecto_sp3_F_contig4990_12470_1, Ecto_sp3_F_contig3257_9408_1, Ecto_sp3_F_contig3874_10567_1, Ecto_sp3_F_contig1393_2885_1, Ecto_sp3_F_contig3467_9823_1, Ecto_sp3_F_contig35337_9960_1, Ecto_sp3_F_contig5358_13031_1, Ecto_sp3_F_contig7810_15961_1